AGORA2 Actinobacillus pleuropneumoniae L20: Vitamin B12 metabolism
Organism: Actinobacillus pleuropneumoniae L20
10 reactions and 2 genes.

reaction | equation | compartment | EC | gene rule | PMID
Cobinamide adenyltransferase | ATP + Cobinamide + H+ <=> Adenosyl cobinamide + triphosphate(5-) | cytosol | 2.5.1.17 | - | -
Adenosyl cobinamide kinase | Adenosyl cobinamide + ATP => Adenosyl cobinamide phosphate + ADP + H+ | cytosol | 2.7.1.156 | - | -
Adenosyl cobinamide phosphate guanyltransferase | Adenosyl cobinamide phosphate + GTP + H+ => Adenosine-GDP-cobinamide + Diphosphate | cytosol | 2.7.1.156 | - | -
Adenosylcobalamin 5-phosphate synthase | Adenosine-GDP-cobinamide + N1-(alpha-D-ribosyl)-5,6-dimethylbenzimidazole => Adenosylcobalamin + GMP + H+ | cytosol | 3.1.3.73 | - | -
Oxygen Independent coproporphyrinogen-III oxidase | 2 S-Adenosyl-L-methionine + Coproporphyrinogen III => 2 CO2 + 2 5-Deoxyadenosine + 2 L-methionine + Protoporphyrinogen IX | cytosol | 1.3.99.22 | g.1403.peg.727 | -
protoporphyrinogen oxidase (anaerobic) | 3 Fumarate + Protoporphyrinogen IX => Protoporphyrin + 3 Succinate | cytosol | 1.3.3.4 | g.1403.peg.317 | -
alpha-ribazole 5-phosphate phosphatase | N1-(5-Phospho-alpha-D-ribosyl)-5,6-dimethylbenzimidazole + H2O => phosphate + N1-(alpha-D-ribosyl)-5,6-dimethylbenzimidazole | cytosol | 3.1.3.- | - | -
uroporphyrinogen methyltransferase | 2 S-Adenosyl-L-methionine + Uroporphyrinogen III => 2 S-Adenosyl-L-homocysteine + dihydrosirohydrochlorin + H+ | cytosol | 2.1.1.107 | - | -
sirohydrochlorin dehydrogenase (NAD) | dihydrosirohydrochlorin + NAD+ => H+ + NADH + sirohydrochlorin | cytosol | 1.3.1.76, 2.1.1.107 | - | -
sirohydrochlorin ferrochelatase | Fe2+ + sirohydrochlorin => 3 H+ + Siroheme | cytosol | 2.1.1.107, 1.3.1.76, 4.99.1.4 | - | -